One subsystem of Path2Models BMID000000141207, a genome-scale metabolic model of Prochlorococcus marinus subsp. pastoris (strain CCMP1986 / MED4): 3 reactions and 1 gene.
The model assigns no subsystems; reactions are grouped by the KEGG pathway of their KEGG reaction, so a group may be only a fragment of its pathway. Arrows are two-way because the pipeline did not curate directions.

1. 5-hydroxyindoleacetaldehyde:oxygen oxidoreductase, EC 1.2.3.1
   H(+) + (5-hydroxyindol-3-yl)acetate + hydrogen peroxide ⇌ (5-hydroxyindol-3-yl)acetaldehyde + H2O + dioxygen  (intracellular)
   Genes: PMM0331
   KEGG R04904

2. 5-Hydroxyindoleacetaldehyde:NAD+ oxidoreductase, EC 1.2.1.3
   2 H(+) + NADH(2-) + (5-hydroxyindol-3-yl)acetate ⇌ (5-hydroxyindol-3-yl)acetaldehyde + H2O + NAD(+)  (intracellular)
   Genes: PMM0331
   KEGG R04903

3. Indole-3-acetaldehyde:NAD+ oxidoreductase, EC 1.2.1.3
   H2O + indole-3-acetaldehyde + NAD(+) ⇌ 2 H(+) + NADH(2-) + indole-3-acetate  (intracellular)
   Genes: PMM0331
   KEGG R02678

Subsystem: Tryptophan metabolism